Pathway: Thiamine metabolism - Corynebacterium diphtheriae NCTC 13129
KEGG pathway cdi00730
Organism: Corynebacterium diphtheriae NCTC 13129 (Prokaryotes > Bacteria > Actinomycetota > Corynebacterium)
Projected from a reference pathway through KEGG orthologs, so not all of it need apply to this organism.
Class: Metabolism > Metabolism of cofactors and vitamins

Thiamine biosynthesis, prokaryotes, AIR (+ DXP/glycine) => TMP/TPP (module M00895, partly present):
Step 1: Sulfur-carrier protein => Adenylyl-[sulfur-carrier protein]. Reaction R07459. No gene is listed for this step.
Step 2: Adenylyl-[sulfur-carrier protein] => Thiocarboxy-[sulfur-carrier protein]. Reaction R07461. No gene is listed for this step.
Step 3: New starting compound: Glycine => Iminoglycine. Glycine + Oxygen <=> Iminoglycine + Hydrogen peroxide (R07463, EC 1.4.3.19). Catalysed by glycine oxidase: thiO (DIP0031).
Step 4: 1-Deoxy-D-xylulose 5-phosphate + Iminoglycine + Thiocarboxy-[sulfur-carrier protein] => 2-[(2R,5Z)-2-Carboxy-4-methylthiazol-5(2H)-ylidene]ethyl phosphate. 1-Deoxy-D-xylulose 5-phosphate + Iminoglycine + Thiocarboxy-[sulfur-carrier protein] <=> 2-[(2R,5Z)-2-Carboxy-4-methylthiazol-5(2H)-ylidene]ethyl phosphate + Sulfur-carrier protein + 2 H2O (R10247, EC 2.8.1.10). Catalysed by thiazole synthase: thiG (DIP0033).
Step 5: 2-[(2R,5Z)-2-Carboxy-4-methylthiazol-5(2H)-ylidene]ethyl phosphate => 2-(2-Carboxy-4-methylthiazol-5-yl)ethyl phosphate. Reaction R09977. No gene is listed for this step.
Step 6: New starting compound: Aminoimidazole ribotide => 4-Amino-2-methyl-5-(phosphooxymethyl)pyrimidine. Aminoimidazole ribotide + S-Adenosyl-L-methionine <=> 4-Amino-2-methyl-5-(phosphooxymethyl)pyrimidine + 5'-Deoxyadenosine + L-Methionine + Formate + CO (R03472, EC 4.1.99.17). Catalysed by phosphomethylpyrimidine synthase: thiC (DIP0029).
Step 7: 4-Amino-2-methyl-5-(phosphooxymethyl)pyrimidine => 4-Amino-5-hydroxymethyl-2-methylpyrimidine diphosphate. ATP + 4-Amino-2-methyl-5-(phosphooxymethyl)pyrimidine <=> ADP + 4-Amino-5-hydroxymethyl-2-methylpyrimidine diphosphate (R04509, EC 2.7.4.7). Catalysed by hydroxymethylpyrimidine/phosphomethylpyrimidine kinase: thiD (DIP0035).
Step 8: 4-Amino-5-hydroxymethyl-2-methylpyrimidine diphosphate + 2-(2-Carboxy-4-methylthiazol-5-yl)ethyl phosphate => Thiamin monophosphate. 4-Amino-5-hydroxymethyl-2-methylpyrimidine diphosphate + 2-(2-Carboxy-4-methylthiazol-5-yl)ethyl phosphate <=> Thiamin monophosphate + Diphosphate + CO2 (R10712, EC 2.5.1.3). Catalysed by thiamine-phosphate pyrophosphorylase: thiE (DIP0030).
Step 9: Thiamin monophosphate => Thiamin diphosphate. ATP + Thiamin monophosphate <=> ADP + Thiamin diphosphate (R00617, EC 2.7.4.16). Catalysed by thiamine-monophosphate kinase: thiL (DIP1133).

Thiamine salvage pathway, HMP/HET => TMP (module M00899, partly present):
Step 1: 5-(2-Hydroxyethyl)-4-methylthiazole => 4-Methyl-5-(2-phosphooxyethyl)thiazole. Reaction R04448. No gene is listed for this step.
Step 2: New starting compound: 4-Amino-5-hydroxymethyl-2-methylpyrimidine => 4-Amino-2-methyl-5-(phosphooxymethyl)pyrimidine. ATP + 4-Amino-5-hydroxymethyl-2-methylpyrimidine <=> ADP + 4-Amino-2-methyl-5-(phosphooxymethyl)pyrimidine (R03471, EC 2.7.1.49). Catalysed by hydroxymethylpyrimidine/phosphomethylpyrimidine kinase: thiD.
Step 3: 4-Amino-2-methyl-5-(phosphooxymethyl)pyrimidine => 4-Amino-5-hydroxymethyl-2-methylpyrimidine diphosphate. Reaction R04509 (thiD), as in step 7 of module M00895.
Step 4: 4-Amino-5-hydroxymethyl-2-methylpyrimidine diphosphate + 4-Methyl-5-(2-phosphooxyethyl)thiazole => Thiamin monophosphate. 4-Amino-5-hydroxymethyl-2-methylpyrimidine diphosphate + 4-Methyl-5-(2-phosphooxyethyl)thiazole <=> Diphosphate + Thiamin monophosphate (R03223, EC 2.5.1.3). Catalysed by thiamine-phosphate pyrophosphorylase: thiE.

Further reactions:
- Thiamin monophosphate => Thiamine. Thiamin monophosphate + H2O <=> Thiamine + Orthophosphate (R02135, EC 3.1.3.100). Catalysed by ribosome biogenesis GTPase / thiamine phosphate phosphatase: DIP0705.
- Thiamin diphosphate => Thiamin monophosphate. Thiamin diphosphate + H2O <=> Thiamin monophosphate + Orthophosphate (R00615, EC 3.6.1.-). Catalysed by ribosome biogenesis GTPase / thiamine phosphate phosphatase: DIP0705.
- Thiamin diphosphate => Thiamin triphosphate. Thiamin diphosphate + ADP <=> Thiamin triphosphate + AMP (R11319, EC 2.7.4.3). Catalysed by adenylate kinase: adk (DIP0541).
- D-Glyceraldehyde 3-phosphate + Pyruvate => 1-Deoxy-D-xylulose 5-phosphate. Pyruvate + D-Glyceraldehyde 3-phosphate <=> 1-Deoxy-D-xylulose 5-phosphate + CO2 (R05636, EC 2.2.1.7). Catalysed by 1-deoxy-D-xylulose-5-phosphate synthase: dxs (DIP1397).
- [Enzyme]-cysteine + L-Cysteine => [Enzyme]-S-sulfanylcysteine. [Enzyme]-cysteine + L-Cysteine <=> [Enzyme]-S-sulfanylcysteine + L-Alanine (R07460, EC 2.8.1.7). Catalysed by cysteine desulfurase: DIP1072.
